Alanine, aspartate and glutamate metabolism in Enterococcus mundtii
Subsystem of 53346.53 (emmamglass/Bacterial_Pathogens_GENRE_Database), a genome-scale metabolic model of Enterococcus mundtii. It holds 16 reactions and 22 genes.
The model file names no subsystems; reactions are grouped by the subsystem or pathway that their identifiers have in BiGG, VMH, KEGG or MetaCyc, so a group may be only a fragment of its pathway.
The model names genes by KEGG entries, such as emu:EMQU_2450. These are probably homologs, not this organism's own genes.

- H2O + NAD + L-Alanine ⇌ NADH + NH3 + Pyruvate + H+ in the cytosol. L-Alanine:NAD+ oxidoreductase (deaminating) (EC 1.4.1.1), encoded by emu:EMQU_2450.
- 2-Oxoglutarate + L-Alanine ⇌ Pyruvate + L-Glutamate in the cytosol. ALT (EC 2.6.1.2), encoded by emu:EMQU_1144.
- L-Glutamine + D-fructose-6-phosphate ⇌ L-Glutamate + D-Glucosamine phosphate in the cytosol. Glucosamine--Fructose-6-Phosphate Aminotransferase (Isomerizing) (EC 2.6.1.16), encoded by emu:EMQU_1621 or mas:Mahau_0167 or bgg:CFK41_04910.
- L-Glutamate + H+ → GABA + CO2 in the cytosol. GLUDC (EC 4.1.1.15), encoded by vni:VIBNI_A2557.
- ATP + NH3 + L-Glutamate → ADP + Phosphate + L-Glutamine + H+ in the cytosol. Glutamate-Ammonia Ligase (EC 6.3.1.2), encoded by emu:EMQU_0712.
- H2O + L-Glutamine → NH3 + L-Glutamate in the cytosol. GLUN (EC 3.5.1.2, 3.5.1.38, 6.3.5.4), encoded by emu:EMQU_1340 or emu:EMQU_1341 or haxi:HAALTHF_04080n or nfn:NFRAN_0026.
- H2O + NADP + L-Glutamate ⇌ NADPH + NH3 + 2-Oxoglutarate + H+ in the cytosol. Glutamate Dehydrogenase 2 (EC 1.4.1.3, 1.4.1.4), encoded by emu:EMQU_1769 or clj:CLJU_c37240.
- NADP + 2 L-Glutamate ⇌ NADPH + 2-Oxoglutarate + L-Glutamine + H+ in the cytosol. GOGAT (EC 1.4.1.13), encoded by clj:CLJU_c37240.
- H2O + ATP + L-Aspartate + L-Glutamine → PPi + AMP + L-Glutamate + 2 H+ + L-Asparagine in the cytosol. AS (EC 6.3.5.4), encoded by emu:EMQU_1748.
- H2O + L-Asparagine → NH3 + L-Aspartate in the cytosol. ASNN (EC 3.5.1.1, 3.5.1.38), encoded by lec:LGMK_02530 or chz:CHSO_2862 or emu:EMQU_0688.
- ATP + L-Aspartate + Citrulline → PPi + AMP + 2 H+ + L-Argininosuccinate in the cytosol. ARGSS (EC 6.3.4.5), encoded by emu:EMQU_2823.
- L-Argininosuccinate ⇌ L-Arginine + Fumarate in the cytosol. 2-(Nomega-L-arginino)succinate arginine-lyase (fumarate-forming) (EC 4.3.2.1), encoded by emu:EMQU_2824.
- L-Aspartate ⇌ D-Aspartate in the cytosol. Aspartate Racemase (EC 5.1.1.13), encoded by emu:EMQU_1640.
- 2-Oxo acid + L-Asparagine ⇌ 2-Oxosuccinamate + L-Amino acid in the cytosol. L-Asparagine:2-oxo-acid aminotransferase (EC 2.6.1.14), encoded by emu:EMQU_1899.
- 4-Oxobutanoate + H2O + NADP ⇌ NADPH + Succinate + 2 H+ in the cytosol. Succinate-Semialdehyde Dehydrogenase (Nad(P)+) (EC 1.2.1.16, 1.2.1.79), encoded by emu:EMQU_0262.
- H2O + NAD + 4-Oxobutanoate ⇌ NADH + Succinate + 2 H+ in the cytosol. Succinate-semialdehyde dehydrogenase (EC 1.2.1.16, 1.2.1.24), encoded by emu:EMQU_0262.

Genes: emu:EMQU_1340, emu:EMQU_1341, haxi:HAALTHF_04080n, nfn:NFRAN_0026, emu:EMQU_2450, emu:EMQU_1621, mas:Mahau_0167, bgg:CFK41_04910, vni:VIBNI_A2557, lec:LGMK_02530, chz:CHSO_2862, emu:EMQU_0688, emu:EMQU_1144, emu:EMQU_0712, emu:EMQU_2824, emu:EMQU_2823, emu:EMQU_0262, emu:EMQU_1769, clj:CLJU_c37240, emu:EMQU_1640, emu:EMQU_1748, emu:EMQU_1899